One subsystem of Lactobacillus plantarum strain SNU.Lp177 (Tjmoutinho/Lactobacillus), a genome-scale metabolic model of Lactiplantibacillus plantarum: 18 reactions and 5 genes.
The model file names no subsystems; reactions are grouped by the subsystem or pathway that their identifiers have in BiGG, VMH, KEGG or MetaCyc, so a group may be only a fragment of its pathway.

1. Dodecanoyl-[acyl-carrier protein]:malonyl-CoA C-acyltransferase(decarboxylating, oxoacyl- and enoyl-reducing), EC 1.3.1.9, 2.3.1.86
   NADH + 2 H+ + (2E)-Dodecenoyl-[acp] → NAD + Dodecanoyl-ACP  (cytosol)
   Genes: 1590_._151_._peg_._1941

2. dodecanoyl-[acyl-carrier-protein]:malonyl-[acyl-carrier-protein] C-acyltransferase (decarboxylating), EC 2.3.1.179, 2.3.1.180, 2.3.1.41
   Dodecanoyl-ACP + Malonyl-acyl-carrierprotein- → CO2 + 3-oxotetradecanoyl-acp + ACP  (cytosol)
   Genes: (1590_._151_._peg_._1951 or 1590_._151_._peg_._929) and 1590_._151_._peg_._1947

3. [Acyl-carrier-protein] acetyltransferase
   CoA + H+ + hexadecanoyl-acp ⇌ Palmitoyl-CoA + ACP  (cytosol)
   Genes: 1590_._151_._peg_._1949

4. Malonyl-CoA:[acyl-carrier-protein] S-malonyltransferase, EC 2.3.1.39, 2.3.1.85, 2.3.1.86
   H+ + Malonyl-CoA + ACP ⇌ CoA + Malonyl-acyl-carrierprotein-  (cytosol)
   Genes: 1590_._151_._peg_._1949

5. butyryl-[acyl-carrier protein]:malonyl-[acyl-carrier-protein] C-acyltransferase (decarboxylating), EC 2.3.1.179, 2.3.1.180, 2.3.1.41
   Butyryl-ACP + Malonyl-acyl-carrierprotein- → CO2 + 3-Oxohexanoyl-[acp] + ACP  (cytosol)
   Genes: (1590_._151_._peg_._1951 or 1590_._151_._peg_._929) and 1590_._151_._peg_._1947

6. acetyl-CoA:[acyl-carrier-protein] S-acetyltransferase, EC 2.3.1.179, 2.3.1.180, 2.3.1.38
   Acetyl-CoA + ACP ⇌ CoA + Acetyl-ACP  (cytosol)
   Genes: (1590_._151_._peg_._1951 or 1590_._151_._peg_._929) and 1590_._151_._peg_._1947

7. Acyl-[acyl-carrier-protein]:malonyl-[acyl-carrier-protein] C-acyltransferase (decarboxylating), EC 2.3.1.179, 2.3.1.180, 2.3.1.41
   Malonyl-acyl-carrierprotein- + Acetyl-ACP → CO2 + Acetoacetyl-ACP + ACP  (cytosol)
   Genes: (1590_._151_._peg_._1951 or 1590_._151_._peg_._929) and 1590_._151_._peg_._1947

8. hexanoyl-[acyl-carrier protein]:malonyl-[acyl-carrier-protein] C-acyltransferase (decarboxylating), EC 2.3.1.179, 2.3.1.180, 2.3.1.41
   H+ + Hexanoyl-ACP + Malonyl-acyl-carrierprotein- → CO2 + 3-oxooctanoyl-acp + ACP  (cytosol)
   Genes: (1590_._151_._peg_._1951 or 1590_._151_._peg_._929) and 1590_._151_._peg_._1947

9. Decanoyl-[acyl-carrier protein]:malonyl-[acyl-carrier-protein] C-acyltransferase (decarboxylating), EC 2.3.1.179, 2.3.1.180, 2.3.1.41
   Decanoyl-ACP + Malonyl-acyl-carrierprotein- → CO2 + 3-oxododecanoyl-acp + ACP  (cytosol)
   Genes: (1590_._151_._peg_._1951 or 1590_._151_._peg_._929) and 1590_._151_._peg_._1947

10. Tetradecanoyl-[acyl-carrier protein]:malonyl-[acyl-carrier-protein] C-acyltransferase (decarboxylating), EC 2.3.1.179, 2.3.1.180, 2.3.1.41
   Myristoyl-ACP + Malonyl-acyl-carrierprotein- → CO2 + 3-oxohexadecanoyl-acp + ACP  (cytosol)
   Genes: (1590_._151_._peg_._1951 or 1590_._151_._peg_._929) and 1590_._151_._peg_._1947

11. Octanoyl-[acyl-carrier protein]:malonyl-[acyl-carrier-protein] C-acyltransferase (decarboxylating), EC 2.3.1.179, 2.3.1.180, 2.3.1.41
   Octanoyl-ACP + Malonyl-acyl-carrierprotein- → CO2 + 3-oxodecanoyl-acp + ACP  (cytosol)
   Genes: (1590_._151_._peg_._1951 or 1590_._151_._peg_._929) and 1590_._151_._peg_._1947

12. Decanoyl-[acyl-carrier protein]:malonyl-CoA C-acyltransferase(decarboxylating, oxoacyl- and enoyl-reducing), EC 1.3.1.9, 2.3.1.86
   NADH + 2 H+ + (2E)-Decenoyl-[acp] → NAD + Decanoyl-ACP  (cytosol)
   Genes: 1590_._151_._peg_._1941

13. Butyryl-[acyl-carrier protein]:malonyl-CoA C-acyltransferase(decarboxylating, oxoacyl- and enoyl-reducing), EC 1.3.1.9, 2.3.1.86
   NADH + 2 H+ + But-2-enoyl-[acyl-carrier protein] → NAD + Butyryl-ACP  (cytosol)
   Genes: 1590_._151_._peg_._1941

14. rxn07579, EC 1.3.1.-, 1.3.1.9
   NADH + H+ + (2E)-Octadecenoyl-[acp] ⇌ NAD + Stearoyl-[acyl-carrier protein]  (cytosol)
   Genes: 1590_._151_._peg_._1941

15. Octanoyl-[acyl-carrier protein]:malonyl-CoA C-acyltransferase(decarboxylating, oxoacyl- and enoyl-reducing), EC 1.3.1.9, 2.3.1.86
   NADH + H+ + (2E)-Octenoyl-[acp] → NAD + Octanoyl-ACP  (cytosol)
   Genes: 1590_._151_._peg_._1941

16. Hexadecanoyl-[acyl-carrier protein]:malonyl-CoA C-acyltransferase(decarboxylating, oxoacyl- and enoyl-reducing), EC 1.3.1.9, 2.3.1.86
   NADH + H+ + (2E)-Hexadecenoyl-[acp] → NAD + hexadecanoyl-acp  (cytosol)
   Genes: 1590_._151_._peg_._1941

17. Tetradecanoyl-[acyl-carrier protein]:malonyl-CoA C-acyltransferase(decarboxylating, oxoacyl- and enoyl-reducing), EC 1.3.1.9, 2.3.1.86
   NADH + 2 H+ + (2E)-Tetradecenoyl-[acp] → NAD + Myristoyl-ACP  (cytosol)
   Genes: 1590_._151_._peg_._1941

18. Hexanoyl-[acyl-carrier protein]:malonyl-CoA C-acyltransferase(decarboxylating, oxoacyl- and enoyl-reducing), EC 1.3.1.9, 2.3.1.86
   NADH + H+ + (2E)-Hexenoyl-[acp] → NAD + Hexanoyl-ACP  (cytosol)
   Genes: 1590_._151_._peg_._1941

Subsystem: Fatty acid biosynthesis